Alanine and aspartate metabolism in Enterococcus faecium EnGen0318
Subsystem of AGORA2 Enterococcus faecium EnGen0318, a genome-scale metabolic model of Enterococcus faecium EnGen0318, version 2.01. It holds 7 reactions and 9 genes.

- L-alanine ⇌ D-alanine in the cytosol. Alanine Racemase (EC 5.1.1.1), encoded by 1158648.3.205.peg.
- 2 D-alanine + ATP → ADP + D-Alanyl-D-alanine + H+ + phosphate in the cytosol. D-alanine--D-alanine ligase (EC 6.3.2.4), no gene assigned.
- N(omega)-(L-Arginino)succinate ⇌ L-arginine + Fumarate in the cytosol. Argininosuccinate Lyase (EC 4.3.2.1), encoded by 1158648.3.2211_25.peg.
- N-acetyl-L-aspartate(2-) + H2O → Acetate + L-aspartate in the cytosol. N-Acetyl-L-Aspartate Amidohydrolase (EC 3.5.1.15), encoded by UKI_RS10025.
- L-aspartate + ATP + L-glutamine + H2O → AMP + L-asparagine + L-glutamate + H+ + Diphosphate in the cytosol. Asparagine Synthase (Glutamine-Hydrolysing) (EC 6.3.5.4), encoded by 1158648.3.1689_11.peg.
- L-asparagine + H2O → L-aspartate + Ammonium in the cytosol. L-Asparagine Amidohydrolase / Cyanoamino Acid Metabolism / Nitrogen Metabolism Ec:3.5.1.1 Ec:3.5.1.38, encoded by 1158648.3.2714_15.peg.
- 2-Oxoglutarate + L-aspartate ⇌ L-glutamate + Oxaloacetate in the cytosol. Aspartate Transaminase (EC 2.6.1.1), encoded by 1158648.3.2415.peg or 1158648.3.2567.peg or 1158648.3.499.peg or 1158648.3.589.peg.